Aminobenzoate degradation in Lactococcus lactis subsp. cremoris (strain NZ9000)
Subsystem of Path2Models BMID000000142073, a genome-scale metabolic model of Lactococcus lactis subsp. cremoris (strain NZ9000). It holds 2 reactions and 2 genes.
The model assigns no subsystems; reactions are grouped by the KEGG pathway of their KEGG reaction, so a group may be only a fragment of its pathway. Arrows are two-way because the pipeline did not curate directions.

reaction | equation | compartment | EC | gene rule | PMID
MNXR59251_i: Benzoyl phosphate phosphohydrolase | H2O + Benzoyl phosphate <=> 2 H(+) + benzoate + phosphate | intracellular | 3.6.1.7 | LLNZ_02915 | -
MNXR9831_i: Acylamide aminohydrolase | H2O + benzamide <=> NH4(+) + benzoate | intracellular | 3.5.1.13, 3.5.1.4, 3.5.5.1 | LLNZ_00930 | -

Genes: LLNZ_02915, LLNZ_00930